One subsystem of halo_keggmodel_50 (Halo-GEM), a genome-scale metabolic model of an organism that the file does not name: 17 reactions and 10 genes.

1. butanoyl-CoA:acetyl-CoA C-butanoyltransferase, EC 2.3.1.9, 2.3.1.16
   Acetyl-CoA + Butanoyl-CoA <=> CoA + 3-Oxohexanoyl-CoA  (system)
   Genes: TD01GL000367 or TD01GL001300 or TD01GL001318 or TD01GL001328 or TD01GL000275
   Note: Included by getKEGGModelFromOrganism (using HMMs)

2. (S)-hydroxyhexanoyl-CoA:NAD+ oxidoreductase, EC 1.1.1.35, 1.1.1.211
   NAD+ + (S)-Hydroxyhexanoyl-CoA <=> NADH + H+ + 3-Oxohexanoyl-CoA  (system)
   Genes: TD01GL001327
   Note: Included by getKEGGModelFromOrganism (using HMMs)

3. Octanoyl-CoA:acetyl-CoA C-acyltransferase, EC 2.3.1.16
   Acetyl-CoA + Octanoyl-CoA <=> CoA + 3-Oxodecanoyl-CoA  (system)
   Genes: TD01GL001318 or TD01GL001328 or TD01GL000275
   Note: Included by getKEGGModelFromOrganism (using HMMs)

4. Lauroyl-CoA:acetyl-CoA C-acyltransferase, EC 2.3.1.16
   Acetyl-CoA + Lauroyl-CoA <=> CoA + 3-Oxotetradecanoyl-CoA  (system)
   Genes: TD01GL001318 or TD01GL001328 or TD01GL000275
   Note: Included by getKEGGModelFromOrganism (using HMMs)

5. (S)-3-Hydroxytetradecanoyl-CoA:NAD+ oxidoreductase, EC 1.1.1.35, 1.1.1.211
   NAD+ + (S)-3-Hydroxytetradecanoyl-CoA <=> NADH + 3-Oxotetradecanoyl-CoA  (system)
   Genes: TD01GL001327
   Note: Included by getKEGGModelFromOrganism (using HMMs)

6. myristoyl-CoA:acetylCoA C-myristoyltransferase, EC 2.3.1.16, 2.3.1.155
   Acetyl-CoA + Tetradecanoyl-CoA <=> CoA + 3-Oxopalmitoyl-CoA  (system)
   Genes: TD01GL001318 or TD01GL001328 or TD01GL000275
   Note: Included by getKEGGModelFromOrganism (using HMMs)

7. (S)-3-Hydroxyhexadecanoyl-CoA:NAD+ oxidoreductase, EC 1.1.1.35, 1.1.1.211
   NAD+ + (S)-3-Hydroxyhexadecanoyl-CoA <=> NADH + H+ + 3-Oxopalmitoyl-CoA  (system)
   Genes: TD01GL001327
   Note: Included by getKEGGModelFromOrganism (using HMMs)

8. (S)-3-Hydroxydodecanoyl-CoA hydro-lyase, EC 4.2.1.17, 4.2.1.74
   (S)-3-Hydroxydodecanoyl-CoA <=> H2O + 2-trans-Dodecenoyl-CoA  (system)
   Genes: TD01GL001327 or TD01GL003529 or TD01GL003625 or TD01GL000569 or TD01GL002194
   Note: Included by getKEGGModelFromOrganism (using HMMs)

9. (S)-3-Hydroxyhexadecanoyl-CoA hydro-lyase, EC 4.2.1.17, 4.2.1.74
   (S)-3-Hydroxyhexadecanoyl-CoA <=> H2O + trans-Hexadec-2-enoyl-CoA  (system)
   Genes: TD01GL001327 or TD01GL003529 or TD01GL003625 or TD01GL000569 or TD01GL002194
   Note: Included by getKEGGModelFromOrganism (using HMMs)

10. (S)-3-Hydroxytetradecanoyl-CoA hydro-lyase, EC 4.2.1.17, 4.2.1.74
   (S)-3-Hydroxytetradecanoyl-CoA <=> H2O + trans-Tetradec-2-enoyl-CoA  (system)
   Genes: TD01GL001327 or TD01GL003529 or TD01GL003625 or TD01GL000569 or TD01GL002194
   Note: Included by getKEGGModelFromOrganism (using HMMs)

11. (S)-3-hydroxydodecanoyl-CoA:NAD+ oxidoreductase, EC 1.1.1.35, 1.1.1.211
   NAD+ + (S)-3-Hydroxydodecanoyl-CoA <=> NADH + H+ + 3-Oxododecanoyl-CoA  (system)
   Genes: TD01GL001327
   Note: Included by getKEGGModelFromOrganism (using HMMs)

12. Decanoyl-CoA:acetyl-CoA C-acyltransferase, EC 2.3.1.16
   Acetyl-CoA + Decanoyl-CoA <=> CoA + 3-Oxododecanoyl-CoA  (system)
   Genes: TD01GL001318 or TD01GL001328 or TD01GL000275
   Note: Included by getKEGGModelFromOrganism (using HMMs)

13. (S)-Hydroxydecanoyl-CoA hydro-lyase, EC 4.2.1.17, 4.2.1.74
   (S)-Hydroxydecanoyl-CoA <=> H2O + trans-Dec-2-enoyl-CoA  (system)
   Genes: TD01GL001327 or TD01GL003529 or TD01GL003625 or TD01GL000569 or TD01GL002194
   Note: Included by getKEGGModelFromOrganism (using HMMs)

14. (S)-hydroxyoctanoyl-CoA:NAD+ oxidoreductase, EC 1.1.1.35, 1.1.1.211
   NAD+ + (S)-3-Hydroxyoctanoyl-CoA <=> NADH + H+ + 3-Oxooctanoyl-CoA  (system)
   Genes: TD01GL001327
   Note: Included by getKEGGModelFromOrganism (using HMMs)

15. Hexanoyl-CoA:acetyl-CoA C-acyltransferase, EC 2.3.1.16
   Acetyl-CoA + Hexanoyl-CoA <=> CoA + 3-Oxooctanoyl-CoA  (system)
   Genes: TD01GL001318 or TD01GL001328 or TD01GL000275
   Note: Included by getKEGGModelFromOrganism (using HMMs)

16. (S)-Hydroxyoctanoyl-CoA hydro-lyase, EC 4.2.1.17, 4.2.1.74
   (S)-3-Hydroxyoctanoyl-CoA <=> H2O + trans-Oct-2-enoyl-CoA  (system)
   Genes: TD01GL001327 or TD01GL003529 or TD01GL003625 or TD01GL000569 or TD01GL002194
   Note: Included by getKEGGModelFromOrganism (using HMMs)

17. (S)-Hydroxyhexanoyl-CoA hydro-lyase, EC 4.2.1.17, 4.2.1.74
   (S)-Hydroxyhexanoyl-CoA <=> H2O + trans-Hex-2-enoyl-CoA  (system)
   Genes: TD01GL001327 or TD01GL003529 or TD01GL003625 or TD01GL000569 or TD01GL002194
   Note: Included by getKEGGModelFromOrganism (using HMMs)

Genes: TD01GL000367, TD01GL001300, TD01GL001318, TD01GL001328, TD01GL000275, TD01GL001327, TD01GL003529, TD01GL003625, TD01GL000569, TD01GL002194

Subsystem: Fatty acid elongation